purine nucleobases degradation II (anaerobic) in an organism or community that the file does not name
Subsystem of GCA_000742135.1 (dienerlab/2026_strain_course), a genome-scale metabolic model of an organism or community that the file does not name. It holds 13 reactions and 17 genes.

- Phosphate + Acetyl-CoA <-> CoA + Acetylphosphate in the cytosol. acetyl-CoA:phosphate acetyltransferase (EC 2.3.1.8), encoded by KN046818_1_3381 or KN046818_1_3815 or KN046818_1_3912. KEGG R00230; MetaNetX MNXR103319.
- ATP + Acetate <-> ADP + Acetylphosphate in the cytosol. ATP:acetate phosphotransferase (EC 2.7.2.15, 2.7.2.1), encoded by KN046818_1_2659 or KN046818_1_2734 or KN046818_1_3371 or KN046818_1_3812 or KN046818_1_3813 or KN046818_1_3913. KEGG R00315; MetaNetX MNXR95269.
- NADP + 5-10-Methylenetetrahydrofolate <-> NADPH + 5-10-Methenyltetrahydrofolate in the cytosol. 5,10-methylenetetrahydrofolate:NADP+ oxidoreductase (EC 1.5.1.5), encoded by KN046818_1_959. KEGG R01220; MetaNetX MNXR101749.
- H2O + 5-10-Methenyltetrahydrofolate <-> H+ + 10-Formyltetrahydrofolate in the cytosol. 5,10-Methenyltetrahydrofolate 5-hydrolase(decyclizing) (EC 3.5.4.9), encoded by KN046818_1_959. KEGG R01655; MetaNetX MNXR101748.
- H2O + 10-Formyltetrahydrofolate -> H+ + Formate + Tetrahydrofolate in the cytosol. 10-Formyltetrahydrofolate amidohydrolase (EC 3.5.1.10), encoded by KN046818_1_2590. KEGG R00944; MetaNetX MNXR99669.
- NAD + Formate -> CO2 + NADH in the cytosol. Formate:NAD+ oxidoreductase (EC 1.17.1.9), encoded by KN046818_1_2284 or KN046818_1_4680. KEGG R00519; MetaNetX MNXR99475.
- H2O + Glycine + 5-10-Methylenetetrahydrofolate <-> L-Serine + Tetrahydrofolate in the cytosol. 5,10-Methylenetetrahydrofolate:glycine hydroxymethyltransferase (EC 2.1.2.1), encoded by KN046818_1_3682. KEGG R00945; MetaNetX MNXR100142.
- L-Serine -> Pyruvate + NH3 in the cytosol. L-serine ammonia-lyase (EC 4.3.1.19), encoded by KN046818_1_2661 or KN046818_1_4756. KEGG R00220, R00223; MetaNetX MNXR104339.
- H+ + CO2 + Acetyl-CoA + 2 Reducedferredoxin <-> Pyruvate + CoA + 2 Oxidizedferredoxin in the cytosol. pyruvate ferredoxin oxidoreductase (EC 1.2.7.1), no gene assigned.
- L-Serine + H4MPT -> H2O + Glycine + 5,10-Methylenetetrahydromethanopterin in the cytosol. 5,10-methylenetetrahydromethanopterin:glycine hydroxymethyltransferase (EC 2.1.2.1), encoded by KN046818_1_3682. Closed in the default model.
- ATP + Propionate <-> ADP + Propionyl phosphate in the cytosol. ATP:propanoate phosphotransferase (EC 2.7.2.15, 2.7.2.1), encoded by KN046818_1_2659 or KN046818_1_2734 or KN046818_1_3371 or KN046818_1_3812 or KN046818_1_3813 or KN046818_1_3913. KEGG R01353; MetaNetX MNXR106946.
- H2O + H+ + Guanine -> NH3 + XAN in the cytosol. Guanine aminohydrolase (EC 3.5.4.3), encoded by KN046818_1_2212. KEGG R01676; MetaNetX MNXR100464.
- H2O + 2-iminiopropanoate -> Pyruvate + NH3 in the cytosol. 2-iminopropanoate deaminase (EC 3.5.99.10), no gene assigned.